iJNP4SB_ME (SBGlab/PET2PHA): Cofactor and Prosthetic Group Biosynthesis One Carbon pool by folate
Organism: Pseudomonas putida KT2440
6 reactions and 9 genes.

reaction | equation | compartment | EC | gene rule | PMID
methylenetetrahydrofolate dehydrogenase NADP | NADP+ + 5 10 Methylenetetrahydrofolate ⇌ Nicotinamide adenine dinucleotide phosphate reduced + 5 10 Methenyltetrahydrofolate | cytosol | 1.5.1.5 | PP_1945 or PP_2265 | -
methenyltetrahydrofolate cyclohydrolase | H2O + 5 10 Methenyltetrahydrofolate ⇌ H + 10_Formyltetrahydrofolate | cytosol | 1.5.1.15, 3.5.4.9 | PP_2265 or PP_1945 | -
formyltetrahydrofolate deformylase | H2O + 10_Formyltetrahydrofolate → H + 5 6 7 8 Tetrahydrofolate + Formate | cytosol | 3.5.1.10 | PP_0327 or PP_1367 or PP_1943 | -
Tetrahydrofolate aminomethyltransferase | H2O + 5 10 Methenyltetrahydrofolate → H + 5_Formyltetrahydrofolate | cytosol | 2.1.2.10 | PP_0671 or PP_0322 | -
5 formethyltetrahydrofolate cyclo ligase | ATP + 5_Formyltetrahydrofolate → ADP + Phosphate + 5 10 Methenyltetrahydrofolate | cytosol | 6.3.3.2 | PP_5203 | -
5 10 methylenetetrahydrofolate reductase NADH | 2 H + Nicotinamide adenine dinucleotide reduced + 5 10 Methylenetetrahydrofolate → NAD+ + 5_Methyltetrahydrofolate | cytosol | 1.5.1.20 | PP_4977 | -

Genes: PP_5203, PP_0327, PP_1367, PP_1943, PP_2265, PP_1945, PP_4977, PP_0671, PP_0322